Cardiolipin Biosynthesis CL(14:1(11Z)/15:0/15:0/26:1(11Z)) (PW009701)

Organism: Saccharomyces cerevisiae S288C
Source: YMDB

Proteins
Probable 1-acyl-sn-glycerol-3-phosphate acyltransferase (SLC1, YDL052C, P33333); Glycerol-3-phosphate O-acyltransferase 1 (GPT1, YBL011W, P32784); Glycerol-3-phosphate O-acyltransferase 2 (GPT2, YKR067W, P36148); Lysophospholipid acyltransferase (ALE1, YOR175C, Q08548); CDP-diacylglycerol--glycerol-3-phosphate 3-phosphatidyltransferase (PGS1, YCL004W, P25578); Phosphatidate cytidylyltransferase (CDS1, YBR029C, P38221); Cardiolipin synthase (CRD1, YDL142C, Q07560); Lipase 5 (TGL5, YOR081C, Q12043); Lipase 4 (TGL4, YKR089C, P36165); Phosphatidylglycerophosphatase GEP4, mitochondrial (GEP4, YHR100C, P38812); Taz1p (N1NWI7); Cld1p (N1P9W4); Mitochondrial distribution and morphology protein 35 (MDM35, YKL053C-A, O60200); Mitochondrial distribution and morphology protein 10 (MDM10, YAL010C, P18409); Maintenance of mitochondrial morphology protein 1 (MMM1, YLL006W, P41800); Mitochondrial distribution and morphology protein 34 (MDM34, YGL219C, P53083); Phosphatidate cytidylyltransferase, mitochondrial (TAM41, YGR046W, P53230); Protein UPS1, mitochondrial (UPS1, YLR193C, Q05776); Lysophosphatidic acid:oleoyl-CoA acyltransferase 1 (LOA1, YPR139C, Q06508); Mitochondrial distribution and morphology protein 12 (MDM12, YOL009C, Q92328)

Metabolites
Coenzyme A; Glycerol 3-phosphate; Pyrophosphate; LPA(16:0/0:0); Cytidine triphosphate; Palmityl-CoA; Dihydroxyacetone phosphate; Cytidine monophosphate; NADPH; NADP; hexadec-2-enoyl-CoA; palmitoyl-CoA; hydron; water; phosphate; PA(16:0/16:1(9Z)); CL(14:1(11Z)/15:0/15:0/26:1(11Z)); 1-MLCL(0:0/16:0/16:0/16:0); 2-MLCL(16:0/16:0/16:0/0:0); CDP-DG(14:1(11Z)/15:0); CDP-DG(15:0/26:1(11Z)); PA(14:1(11Z)/15:0); PGP(16:0/16:0); PG(16:0/16:0); Glycerone phosphate

Reactions of these enzymes among the pathway's metabolites
1. PA(14:1(11Z)/15:0) + Hydrogen Ion + Cytidine triphosphate => Pyrophosphate + CDP-DG(14:1(11Z)/15:0); enzyme: Phosphatidate cytidylyltransferase (CDS1), Phosphatidate cytidylyltransferase, mitochondrial (TAM41)
2. CDP-DG(14:1(11Z)/15:0) + Glycerol 3-phosphate => PGP(16:0/16:0) + Hydrogen Ion + Cytidine monophosphate; enzyme: CDP-diacylglycerol--glycerol-3-phosphate 3-phosphatidyltransferase (PGS1)
3. PGP(16:0/16:0) + water => phosphate + PG(16:0/16:0); enzyme: Phosphatidylglycerophosphatase GEP4, mitochondrial (GEP4)
4. PG(16:0/16:0) + CDP-DG(15:0/26:1(11Z)) => Cytidine monophosphate + Hydrogen Ion + CL(14:1(11Z)/15:0/15:0/26:1(11Z)); enzyme: Cardiolipin synthase (CRD1)
5. CL(14:1(11Z)/15:0/15:0/26:1(11Z)) => 1-MLCL(0:0/16:0/16:0/16:0); enzyme: Cld1p (N1P9W4)
6. 2-MLCL(16:0/16:0/16:0/0:0) => CL(14:1(11Z)/15:0/15:0/26:1(11Z)); enzyme: Taz1p (N1NWI7)